A KEGG organism pathway
Organism: Haemophilus influenzae 86-028NP (nontypeable) (Prokaryotes > Bacteria > other Gammaproteobacteria > Haemophilus)
The steps and any description are KEGG's general ones. This genome's genes are matched to them by orthology.

[Reaction sequence 1]
Step 1: 5-(2-Hydroxyethyl)-4-methylthiazole => 4-Methyl-5-(2-phosphooxyethyl)thiazole. ATP + 5-(2-Hydroxyethyl)-4-methylthiazole <=> ADP + 4-Methyl-5-(2-phosphooxyethyl)thiazole (R04448, EC 2.7.1.50). Catalysed by hydroxyethylthiazole kinase: thiM (NTHI0540).
Step 2: New starting compound: 4-Amino-5-hydroxymethyl-2-methylpyrimidine => 4-Amino-2-methyl-5-(phosphooxymethyl)pyrimidine. ATP + 4-Amino-5-hydroxymethyl-2-methylpyrimidine <=> ADP + 4-Amino-2-methyl-5-(phosphooxymethyl)pyrimidine (R03471, EC 2.7.1.49). Catalysed by hydroxymethylpyrimidine/phosphomethylpyrimidine kinase: thiD (NTHI0541).
Step 3: 4-Amino-2-methyl-5-(phosphooxymethyl)pyrimidine => 4-Amino-5-hydroxymethyl-2-methylpyrimidine diphosphate. ATP + 4-Amino-2-methyl-5-(phosphooxymethyl)pyrimidine <=> ADP + 4-Amino-5-hydroxymethyl-2-methylpyrimidine diphosphate (R04509, EC 2.7.4.7). Catalysed by hydroxymethylpyrimidine/phosphomethylpyrimidine kinase: thiD.
Step 4: 4-Amino-5-hydroxymethyl-2-methylpyrimidine diphosphate + 4-Methyl-5-(2-phosphooxyethyl)thiazole => Thiamin monophosphate. 4-Amino-5-hydroxymethyl-2-methylpyrimidine diphosphate + 4-Methyl-5-(2-phosphooxyethyl)thiazole <=> Diphosphate + Thiamin monophosphate (R03223, EC 2.5.1.3). Catalysed by thiamine-phosphate pyrophosphorylase: thiE (NTHI0542).

[Reaction sequence 2 (genes listed for only part of it)]
Step 1: Glycine + NAD+ => ADP-5-ethyl-4-methylthiazole-2-carboxylate. Reaction R12026. No gene is listed for this step.
Step 2: ADP-5-ethyl-4-methylthiazole-2-carboxylate => 2-(2-Carboxy-4-methylthiazol-5-yl)ethyl phosphate. Reaction R10711. No gene is listed for this step.
Step 3: New starting compound: Aminoimidazole ribotide => 4-Amino-2-methyl-5-(phosphooxymethyl)pyrimidine. Reaction R03472. No gene is listed for this step.
Step 4: 4-Amino-2-methyl-5-(phosphooxymethyl)pyrimidine => 4-Amino-5-hydroxymethyl-2-methylpyrimidine diphosphate. Reaction R04509 (thiD), as in step 3 of reaction sequence 1.
Step 5: 4-Amino-5-hydroxymethyl-2-methylpyrimidine diphosphate + 2-(2-Carboxy-4-methylthiazol-5-yl)ethyl phosphate => Thiamin monophosphate. 4-Amino-5-hydroxymethyl-2-methylpyrimidine diphosphate + 2-(2-Carboxy-4-methylthiazol-5-yl)ethyl phosphate <=> Thiamin monophosphate + Diphosphate + CO2 (R10712, EC 2.5.1.3). Catalysed by thiamine-phosphate pyrophosphorylase: thiE.
Step 6: Thiamin monophosphate => Thiamin diphosphate. ATP + Thiamin monophosphate <=> ADP + Thiamin diphosphate (R00617, EC 2.7.4.16). Catalysed by thiamine-monophosphate kinase: thiL (NTHI1618).

[Further reactions]
  Adenylyl-[sulfur-carrier protein] => Thiocarboxy-[sulfur-carrier protein]. [Enzyme]-S-sulfanylcysteine + Adenylyl-[sulfur-carrier protein] + Reduced acceptor <=> AMP + Thiocarboxy-[sulfur-carrier protein] + [Enzyme]-cysteine + Acceptor (R07461, EC 2.8.1.4). Catalysed by tRNA uracil 4-sulfurtransferase: thiI (NTHI1694).
  Thiamin monophosphate => Thiamine. Thiamin monophosphate + H2O <=> Thiamine + Orthophosphate (R02135, EC 3.1.3.100). Catalysed by ribosome biogenesis GTPase / thiamine phosphate phosphatase: engC (NTHI2023).
  Thiamin diphosphate => Thiamin monophosphate. Thiamin diphosphate + H2O <=> Thiamin monophosphate + Orthophosphate (R00615, EC 3.6.1.-). Catalysed by ribosome biogenesis GTPase / thiamine phosphate phosphatase: engC.
  Thiamin diphosphate => Thiamin triphosphate. Thiamin diphosphate + ADP <=> Thiamin triphosphate + AMP (R11319, EC 2.7.4.3). Catalysed by adenylate kinase: adk (NTHI0468).
  Thiamine => 4-Amino-5-hydroxymethyl-2-methylpyrimidine + 5-(2-Hydroxyethyl)-4-methylthiazole. Thiamine + H2O <=> 4-Amino-5-hydroxymethyl-2-methylpyrimidine + 5-(2-Hydroxyethyl)-4-methylthiazole + H+ (R02133, EC 3.5.99.2). Catalysed by thiaminase (transcriptional activator TenA): NTHI0476.
  4-Amino-5-aminomethyl-2-methylpyrimidine => 4-Amino-5-hydroxymethyl-2-methylpyrimidine. 4-Amino-5-aminomethyl-2-methylpyrimidine + H2O <=> 4-Amino-5-hydroxymethyl-2-methylpyrimidine + Ammonia (R09993, EC 3.5.99.2). Catalysed by thiaminase (transcriptional activator TenA): NTHI0476.
  D-Glyceraldehyde 3-phosphate + Pyruvate => 1-Deoxy-D-xylulose 5-phosphate. Pyruvate + D-Glyceraldehyde 3-phosphate <=> 1-Deoxy-D-xylulose 5-phosphate + CO2 (R05636, EC 2.2.1.7). Catalysed by 1-deoxy-D-xylulose-5-phosphate synthase: dxs (NTHI1691).
  [Enzyme]-cysteine + L-Cysteine => [Enzyme]-S-sulfanylcysteine. [Enzyme]-cysteine + L-Cysteine <=> [Enzyme]-S-sulfanylcysteine + L-Alanine (R07460, EC 2.8.1.7). Catalysed by cysteine desulfurase: nifS2 (NTHI0498).

[Compounds on the reference map, across all species]
NAD+; Pyridoxal phosphate; Pyruvate; Glycine; Thiamin diphosphate; L-Tyrosine; L-Cysteine; D-Glyceraldehyde 3-phosphate; Thiamine; Thiamin monophosphate; 4-Amino-5-hydroxymethyl-2-methylpyrimidine; Thiamine acetic acid; Thiamin triphosphate; Aminoimidazole ribotide; 5-(2-Hydroxyethyl)-4-methylthiazole; 4-Methyl-5-(2-phosphooxyethyl)thiazole; 4-Amino-2-methyl-5-(phosphooxymethyl)pyrimidine; 4-Amino-5-hydroxymethyl-2-methylpyrimidine diphosphate; Thiamine aldehyde; 1-Deoxy-D-xylulose 5-phosphate; Iminoglycine; Sulfur-carrier protein; [Enzyme]-cysteine; [Enzyme]-S-sulfanylcysteine; Adenylyl-[sulfur-carrier protein]; Thiocarboxy-[sulfur-carrier protein]; N-Formyl-4-amino-5-aminomethyl-2-methylpyrimidine; 2-[(2R,5Z)-2-Carboxy-4-methylthiazol-5(2H)-ylidene]ethyl phosphate; 2-(2-Carboxy-4-methylthiazol-5-yl)ethyl phosphate; 4-Amino-5-aminomethyl-2-methylpyrimidine; ADP-5-ethyl-4-methylthiazole-2-carboxylate

This pathway is Thiamine metabolism - Haemophilus influenzae 86-028NP (nontypeable).
KEGG pathway hit00730
Class: Metabolism > Metabolism of cofactors and vitamins

[Modules complete in this genome]
  Thiamine salvage pathway, HMP/HET => TMP (M00899)

[Related pathways]
  Glycolysis / Gluconeogenesis; Purine metabolism; Glycine, serine and threonine metabolism; Cysteine and methionine metabolism; Phenylalanine, tyrosine and tryptophan biosynthesis; Vitamin B6 metabolism
